AGORA2 Salmonella enterica subsp enterica serovar Agona str 27 O 98: Tetrahydrobiopterin metabolism
Organism: Salmonella enterica subsp enterica serovar Agona str 27 O 98
3 reactions and 2 genes.

1. 6, 7-Dihydropteridine Reductase (DHPR), EC 1.5.1.34
   6,7-dihydrobiopterin + H+ + NADH → NAD+ + 5,6,7,8-tetrahydrobiopterin  (cytosol)
   Genes: SA27_RS13025
   MetaNetX MNXR97436

2. GTP Cyclohydrolase I (GTPCI), EC 3.5.4.16
   GTP + H2O → 7,8-dihydroneopterin 3-triphosphate(4-) + Formate + H+  (cytosol)
   Genes: 1265645.3.4349_1.peg
   Rhea 17476; KEGG R00424; MetaNetX MNXR100453

3. NADPH:6, 7-Dihydropteridine Oxidoreductase Ec:1.5.1.34 (r0398)
   6,7-dihydrobiopterin + H+ + NADPH → NADP+ + 5,6,7,8-tetrahydrobiopterin  (cytosol)
   Genes: SA27_RS13025
   MetaNetX MNXR105334

Genes: SA27_RS13025, 1265645.3.4349_1.peg